filtered-Reactions.tbl (DriesClose/Validation-PaRMMoSaHN): fatty acid beta-oxidation (peroxisome, yeast)
Organism: an organism or community that the file does not name
19 reactions and 2 genes.

- CoA + 3-Oxoadipyl-CoA => Acetyl-CoA + Succinyl-CoA in the cytosol. Succinyl-CoA:acetyl-CoA C-acyltransferase (EC 2.3.1.9, 2.3.1.16), encoded by MAHDIM_08525 or MAHDIM_10125. KEGG R00829; MetaNetX MNXR94967.
- Acetyl-CoA + Propionyl-CoA <=> CoA + 2-Methylacetoacetyl-CoA in the cytosol. acetyl-CoA:propanoyl-CoA 2-C-acetyltransferase (EC 2.3.1.9, 2.3.1.16), encoded by MAHDIM_08525 or MAHDIM_10125. KEGG R00927; MetaNetX MNXR95195.
- Acetyl-CoA + Butyryl-CoA <=> CoA + 3-Oxohexanoyl-CoA in the cytosol. butanoyl-CoA:acetyl-CoA C-butanoyltransferase (EC 2.3.1.9, 2.3.1.16), encoded by MAHDIM_08525 or MAHDIM_10125. KEGG R01177; MetaNetX MNXR95196.
- Acetyl-CoA + Octanoyl-CoA <=> CoA + 3-Oxodecanoyl-CoA in the cytosol. Octanoyl-CoA:acetyl-CoA C-acyltransferase (EC 2.3.1.9, 2.3.1.16), encoded by MAHDIM_08525 or MAHDIM_10125. KEGG R03778; MetaNetX MNXR95198.
- Acetyl-CoA + Myristoyl-CoA <=> CoA + 3-Oxopalmitoyl-CoA in the cytosol. myristoyl-CoA:acetylCoA C-myristoyltransferase (EC 2.3.1.9, 2.3.1.16), encoded by MAHDIM_08525 or MAHDIM_10125. KEGG R03991; MetaNetX MNXR95203.
- Acetyl-CoA + Decanoyl-CoA <=> CoA + 3-Oxododecanoyl-CoA in the cytosol. Decanoyl-CoA:acetyl-CoA C-acyltransferase (EC 2.3.1.9, 2.3.1.16), encoded by MAHDIM_08525 or MAHDIM_10125. KEGG R04742; MetaNetX MNXR95200.
- Acetyl-CoA + Hexanoyl-CoA <=> CoA + 3-Oxooctanoyl-CoA in the cytosol. Hexanoyl-CoA:acetyl-CoA C-acyltransferase (EC 2.3.1.9, 2.3.1.16), encoded by MAHDIM_08525 or MAHDIM_10125. KEGG R04747; MetaNetX MNXR109092.
- CoA + Benzoyl acetyl-CoA <=> H+ + Acetyl-CoA + Benzoyl-CoA in the cytosol. rxn03796 (EC 2.3.1.9, 2.3.1.16), encoded by MAHDIM_08525 or MAHDIM_10125. KEGG R05506; MetaNetX MNXR109642.
- Acetyl-CoA + Acyl-CoA <=> CoA + 3-Oxoacyl-CoA in the cytosol. Acyl-CoA:acetyl-CoA C-acyltransferase (EC 2.3.1.9, 2.3.1.16), encoded by MAHDIM_08525 or MAHDIM_10125. KEGG R00391; MetaNetX MNXR100928.
- Acetyl-CoA + Lauroyl-CoA <=> CoA + 3-Oxotetradecanoyl-CoA in the cytosol. Lauroyl-CoA:acetyl-CoA C-acyltransferase (EC 2.3.1.9, 2.3.1.16), encoded by MAHDIM_08525 or MAHDIM_10125. KEGG R03858; MetaNetX MNXR95201.
- Acetyl-CoA + OPC6-CoA <=> CoA + 3-Oxo-OPC8-CoA in the cytosol. rxn07681 (EC 2.3.1.9, 2.3.1.16), encoded by MAHDIM_08525 or MAHDIM_10125. KEGG R07891; MetaNetX MNXR111474.
- Acetyl-CoA + OPC4-CoA <=> CoA + 3-Oxo-OPC6-CoA in the cytosol. rxn07685 (EC 2.3.1.9, 2.3.1.16), encoded by MAHDIM_08525 or MAHDIM_10125. KEGG R07895; MetaNetX MNXR111478.
- Acetyl-CoA + (+)-7-Isojasmonic acid CoA <=> CoA + 3-Oxo-OPC4-CoA in the cytosol. rxn07689 (EC 2.3.1.9, 2.3.1.16), encoded by MAHDIM_08525 or MAHDIM_10125. KEGG R07899; MetaNetX MNXR111482.
- Acetyl-CoA + (4Z,7Z,10Z,13Z,16Z,19Z)-Docosahexaenoyl-CoA <=> CoA + (6Z,9Z,12Z,15Z,18Z,21Z)-3-Oxotetracosahexa-6,9,12,15,18,21-enoyl-CoA in the cytosol. rxn07727 (EC 2.3.1.9, 2.3.1.16), encoded by MAHDIM_08525 or MAHDIM_10125. KEGG R07937; MetaNetX MNXR111520.
- Acetyl-CoA + (4Z,7Z,10Z,13Z,16Z)-Docosapentaenoyl-CoA <=> CoA + (6Z,9Z,12Z,15Z,18Z)-3-Oxotetracosapenta-6,9,12,15,18-enoyl-CoA in the cytosol. rxn07743 (EC 2.3.1.9, 2.3.1.16), encoded by MAHDIM_08525 or MAHDIM_10125. KEGG R07953; MetaNetX MNXR111536.
- CoA + 7-Methyl-3-oxo-6-octenoyl-CoA <=> Acetyl-CoA + 5-Methylhex-4-enoyl-CoA in the cytosol. 7-methyl-3-oxo-6-octenoyl-CoA:acetyl-CoA C-acyltransferase (EC 2.3.1.9, 2.3.1.16), encoded by MAHDIM_08525 or MAHDIM_10125. KEGG R08091; MetaNetX MNXR111670.
- CoA + 5-Methyl-3-oxo-4-hexenoyl-CoA <=> H+ + Acetyl-CoA + Dimethylacryloyl-CoA in the cytosol. 3-methylcrotonyl-CoA:acetyl-CoA C-acyltransferase (EC 2.3.1.9, 2.3.1.16), encoded by MAHDIM_08525 or MAHDIM_10125. KEGG R08095; MetaNetX MNXR111674.
- CoA + 3alpha,7alpha-Dihydroxy-5beta-24-oxocholestanoyl-CoA => Propionyl-CoA + Chenodeoxyglycocholoyl-CoA in the cytosol. acetyl-CoA C-acyltransferase, putative / 3-ketoacyl-CoA thiolase, putative (EC 2.3.1.9, 2.3.1.16), encoded by MAHDIM_08525 or MAHDIM_10125.
- CoA + 3-Oxostearoyl-CoA => H+ + Acetyl-CoA + Palmitoyl-CoA in the cytosol. 3-ketoacyl-CoA thiolase (EC 2.3.1.9, 2.3.1.16), encoded by MAHDIM_08525 or MAHDIM_10125.

Genes: MAHDIM_08525, MAHDIM_10125